Tyrosine metabolism in Helicobacter pylori Hp H 4
Subsystem of AGORA2 Helicobacter pylori Hp H 4, a genome-scale metabolic model of Helicobacter pylori Hp H 4, version 2.01. It holds 6 reactions and 6 genes.
Reactions are grouped by the subsystem they have in other AGORA2 strains.

1. 3, 4-Dihydroxyphenylethyleneglycol:NAD+ Oxidoreductase (34DHOXPEGOX), EC 1.1.1.1
   3,4-Dihydroxymandelaldehyde + H+ + NADH <-> 3,4-Dihydroxyphenylethyleneglycol + NAD+  (cytoplasm)
   Genes: DV46_RS05090

2. Arogenate dehydrogenase (NAD+) (L_AROND), EC 1.3.1.43
   L-Arogenate + NAD+ <-> CO2 + NADH + L-tyrosine  (cytoplasm)
   Genes: 992060.3.7_24.peg

3. Tyrosine Transaminase (TYRTA), EC 2.6.1.1, 2.6.1.5, 2.6.1.57, 2.6.1.9
   2-Oxoglutarate + L-tyrosine <-> 3-(4-hydroxyphenyl)pyruvate + L-glutamate  (cytoplasm)
   Genes: 992060.3.1226_10_21.peg

4. prephenate dehydrogenase (PPND), EC 1.3.1.12
   NAD+ + Prephenate -> 3-(4-hydroxyphenyl)pyruvate + CO2 + NADH  (cytoplasm)
   Genes: 992060.3.7_24.peg

5. PrephenateNADP+ oxidoreductase(decarboxylating) (PPND2), EC 1.3.1.13
   NADP+ + Prephenate -> 3-(4-hydroxyphenyl)pyruvate + CO2 + NADPH  (cytoplasm)
   Genes: DV46_RS02415 or WP_000643486.1

6. ATP:[protein]-L-tyrosine O-phosphotransferase (receptor-type) (PTPT)
   ATP + H+ + Protein tyrosine <-> Protein Tyrosine Phosphate + ADP  (cytoplasm)
   Genes: WP_001168595.1